EMBL GEMs Ruminococcus gauvreauii DSM 19829: Threonine and Lysine Metabolism
Organism: Ruminococcus gauvreauii DSM 19829
12 reactions and 13 genes.
The model file names no subsystems; reactions are grouped by the subsystem or pathway that their identifiers have in BiGG, VMH, KEGG or MetaCyc, so a group may be only a fragment of its pathway.

- L-Aspartate + ATP <=> 4-Phospho-L-aspartate + ADP in the cytosol. Aspartate kinase (EC 2.7.2.4), encoded by WP_028529226.1.
- L-Allo-threonine + NADP+ <=> L-2-Amino-3-oxobutanoate + H+ + NADPH in the cytosol. L-allo-threonine dehydrogenase (EC 1.1.1.381), no gene assigned.
- L-Homoserine + NADP+ <=> L-Aspartate 4-semialdehyde + H+ + NADPH in the cytosol. Homoserine dehydrogenase (NADPH) (EC 1.1.1.3), encoded by WP_028530461.1.
- L-Aspartate 4-semialdehyde + Pyruvate => 2,3-Dihydrodipicolinate + H+ + 2 H2O in the cytosol. Dihydrodipicolinate synthase, encoded by WP_028528559.1.
- 2,3-Dihydrodipicolinate + H+ + NADPH => NADP+ + 2,3,4,5-Tetrahydrodipicolinate in the cytosol. Dihydrodipicolinate reductase (NADPH) (EC 1.3.1.26), encoded by WP_028528558.1.
- H2O + Succinyl-CoA + 2,3,4,5-Tetrahydrodipicolinate => CoA + N-Succinyl-2-L-amino-6-oxoheptanedioate in the cytosol. Tetrahydrodipicolinate succinylase (EC 2.3.1.117), encoded by WP_044983618.1.
- 2-Oxoglutarate + N-Succinyl-LL-2,6-diaminoheptanedioate <=> L-Glutamate + N-Succinyl-2-L-amino-6-oxoheptanedioate in the cytosol. Succinyldiaminopimelate transaminase (EC 2.6.1.17), encoded by WP_028530261.1.
- H2O + N-Succinyl-LL-2,6-diaminoheptanedioate => LL-2,6-Diaminoheptanedioate + Succinate in the cytosol. Succinyl-diaminopimelate desuccinylase (EC 3.5.1.18), encoded by WP_049898184.1 or WP_083963207.1.
- LL-2,6-Diaminoheptanedioate <=> Meso-2,6-Diaminoheptanedioate in the cytosol. Diaminopimelate epimerase (EC 5.1.1.7), encoded by WP_028530449.1.
- Meso-2,6-Diaminoheptanedioate + H+ => CO2 + L-Lysine in the cytosol. Diaminopimelate decarboxylase (EC 4.1.1.20), encoded by WP_028528035.1 or WP_028528114.1.
- H+ + L-Lysine => 1,5-Diaminopentane + CO2 in the cytosol. Lysine decarboxylase (EC 4.1.1.18), encoded by WP_028529469.1.
- H2O + O-Phospho-L-homoserine => Phosphate + L-Threonine in the cytosol. Threonine synthase (EC 4.2.3.1), encoded by WP_028527950.1.